EMBL GEMs Brevibacterium casei S18: Membrane Lipid Metabolism
Organism: Brevibacterium casei S18
50 reactions and 21 genes.
The model file names no subsystems; reactions are grouped by the subsystem or pathway that their identifiers have in BiGG, VMH, KEGG or MetaCyc, so a group may be only a fragment of its pathway.

1. Acetyl-CoA acyltransferase (hexadecanoyl-CoA), (r) (ACACT8r)
   3-Oxooctadecanoyl-CoA + CoA <=> Acetyl-CoA + Palmitoyl-CoA (n-C16:0CoA)  (cytosol)
   Genes: I6G93_RS04355

2. Acetyl-CoA C-acetyltransferase (ACACT1r), EC 2.3.1.9
   2 Acetyl-CoA <=> Acetoacetyl-CoA + CoA  (cytosol)
   Genes: WP_009375337.1 or I6G93_RS04355 or WP_009379989.1 or WP_009380191.1

3. 3-hydroxyacyl-CoA dehydrogenase (acetoacetyl-CoA) (HACD1), EC 1.1.1.35
   Acetoacetyl-CoA + H+ + NADH <=> (S)-3-Hydroxybutanoyl-CoA + NAD+  (cytosol)
   Genes: WP_009380186.1

4. 3-hydroxyacyl-CoA dehydratase (3-hydroxybutanoyl-CoA) (ECOAH1), EC 4.2.1.55
   (S)-3-Hydroxybutanoyl-CoA <=> Crotonoyl-CoA + H2O  (cytosol)
   Genes: WP_009378718.1 or WP_009379294.1 or WP_009380097.1 or WP_009380189.1

5. Acyl-CoA dehydrogenase (butanoyl-CoA) (ACOAD1f), EC 1.3.99.3
   Butanoyl-CoA + FAD <=> Crotonoyl-CoA + FADH2  (cytosol)
   Genes: I6G93_RS01505 or WP_009378777.1 or WP_009378778.1 or WP_009379299.1

6. 3-hydroxyacyl-CoA dehydrogenase (acetoacetyl-CoA) (HACD1i), EC 1.1.1.35
   (S)-3-Hydroxybutanoyl-CoA + NAD+ => Acetoacetyl-CoA + H+ + NADH  (cytosol)
   Genes: WP_009378827.1

7. 3-ketoacyl-CoA thiolase (KAT1), EC 2.3.1.9
   Acetoacetyl-CoA + CoA => 2 Acetyl-CoA  (cytosol)
   Genes: I6G93_RS04355

8. Acetyl-CoA C-acyltransferase (butanoyl-CoA) (r) (ACACT2r), EC 2.3.1.9
   Acetyl-CoA + Butanoyl-CoA <=> 3-Oxohexanoyl-CoA + CoA  (cytosol)
   Genes: I6G93_RS04355

9. 3-hydroxyacyl-CoA dehydrogenase (3-oxohexanoyl-CoA) (HACD2), EC 1.1.1.35
   3-Oxohexanoyl-CoA + H+ + NADH <=> (S)-3-Hydroxyhexanoyl-CoA + NAD+  (cytosol)
   Genes: WP_009380186.1

10. 3-hydroxyacyl-CoA dehydratase (3-hydroxyhexanoyl-CoA) (ECOAH2), EC 4.2.1.74
   (S)-3-Hydroxyhexanoyl-CoA <=> H2O + Trans-Hex-2-enoyl-CoA  (cytosol)
   Genes: WP_009378718.1 or WP_009379294.1 or WP_009380097.1 or WP_009380189.1

11. Acyl-CoA dehydrogenase (hexanoyl-CoA) (ACOAD2f), EC 1.3.99.3
   FAD + Hexanoyl-CoA (n-C6:0CoA) <=> FADH2 + Trans-Hex-2-enoyl-CoA  (cytosol)
   Genes: I6G93_RS01505 or WP_009378777.1 or WP_009378778.1 or WP_009379299.1

12. 3-hydroxyacyl-CoA dehydrogenase (3-oxohexanoyl-CoA) (HACD2i), EC 1.1.1.35
   (S)-3-Hydroxyhexanoyl-CoA + NAD+ => 3-Oxohexanoyl-CoA + H+ + NADH  (cytosol)
   Genes: WP_009378827.1

13. Acetyl-CoA C-acyltransferase (hexanoyl-CoA) (r) (ACACT3r), EC 2.3.1.9
   Acetyl-CoA + Hexanoyl-CoA (n-C6:0CoA) <=> 3-Oxooctanoyl-CoA + CoA  (cytosol)
   Genes: I6G93_RS04355

14. 3-hydroxyacyl-CoA dehydrogenase (3-oxooctanoyl-CoA) (HACD3), EC 1.1.1.35
   3-Oxooctanoyl-CoA + H+ + NADH <=> (S)-3-Hydroxyoctanoyl-CoA + NAD+  (cytosol)
   Genes: WP_009380186.1

15. 3-hydroxyacyl-CoA dehydratase (3-hydroxyoctanoyl-CoA) (ECOAH3), EC 4.2.1.74
   (S)-3-Hydroxyoctanoyl-CoA <=> H2O + Trans-Oct-2-enoyl-CoA  (cytosol)
   Genes: WP_009378718.1 or WP_009379294.1 or WP_009380097.1 or WP_009380189.1

16. Acyl-CoA dehydrogenase (octanoyl-CoA) (ACOAD3f), EC 1.3.99.3
   FAD + Octanoyl-CoA (n-C8:0CoA) <=> FADH2 + Trans-Oct-2-enoyl-CoA  (cytosol)
   Genes: I6G93_RS01505 or WP_009378777.1 or WP_009378778.1 or WP_009379299.1

17. 3-hydroxyacyl-CoA dehydrogenase (3-oxooctanoyl-CoA) (HACD3i), EC 1.1.1.35
   (S)-3-Hydroxyoctanoyl-CoA + NAD+ => 3-Oxooctanoyl-CoA + H+ + NADH  (cytosol)
   Genes: WP_009378827.1

18. Acetyl-CoA C-acyltransferase (octanoyl-CoA) (r) (ACACT4r), EC 2.3.1.9
   Acetyl-CoA + Octanoyl-CoA (n-C8:0CoA) <=> 3-Oxodecanoyl-CoA + CoA  (cytosol)
   Genes: I6G93_RS04355

19. 3-hydroxyacyl-CoA dehydrogenase (3-oxodecanoyl-CoA) (HACD4), EC 1.1.1.35
   3-Oxodecanoyl-CoA + H+ + NADH <=> (S)-3-Hydroxydecanoyl-CoA + NAD+  (cytosol)
   Genes: WP_009380186.1

20. 3-hydroxyacyl-CoA dehydratase (3-hydroxydecanoyl-CoA) (ECOAH4), EC 4.2.1.74
   (S)-3-Hydroxydecanoyl-CoA <=> Trans-Dec-2-enoyl-CoA + H2O  (cytosol)
   Genes: WP_009378718.1 or WP_009379294.1 or WP_009380097.1 or WP_009380189.1

21. Acyl-CoA dehydrogenase (decanoyl-CoA) (ACOAD4f), EC 1.3.99.3
   Decanoyl-CoA (n-C10:0CoA) + FAD <=> Trans-Dec-2-enoyl-CoA + FADH2  (cytosol)
   Genes: I6G93_RS01505 or WP_009378777.1 or WP_009378778.1 or WP_009379299.1

22. 3-hydroxyacyl-CoA dehydrogenase (3-oxodecanoyl-CoA) (HACD4i), EC 1.1.1.35
   (S)-3-Hydroxydecanoyl-CoA + NAD+ => 3-Oxodecanoyl-CoA + H+ + NADH  (cytosol)
   Genes: WP_009378827.1

23. Acetyl-CoA C-acyltransferase (dodecanoyl-CoA) (r) (ACACT6r), EC 2.3.1.9
   Acetyl-CoA + Dodecanoyl-CoA (n-C12:0CoA) <=> 3-Oxotetradecanoyl-CoA + CoA  (cytosol)
   Genes: I6G93_RS04355

24. 3-hydroxyacyl-CoA dehydrogenase (3-oxotetradecanoyl-CoA) (HACD6), EC 1.1.1.35
   3-Oxotetradecanoyl-CoA + H+ + NADH <=> (S)-3-Hydroxytetradecanoyl-CoA + NAD+  (cytosol)
   Genes: WP_009380186.1

25. 3-hydroxyacyl-CoA dehydratase (3-hydroxytetradecanoyl-CoA) (ECOAH6), EC 4.2.1.74
   (S)-3-Hydroxytetradecanoyl-CoA <=> H2O + Trans-Tetradec-2-enoyl-CoA  (cytosol)
   Genes: WP_009378718.1 or WP_009379294.1 or WP_009380097.1 or WP_009380189.1

26. Acyl-CoA dehydrogenase (tetradecanoyl-CoA) (ACOAD6f), EC 1.3.99.3
   FAD + Tetradecanoyl-CoA (n-C14:0CoA) <=> FADH2 + Trans-Tetradec-2-enoyl-CoA  (cytosol)
   Genes: I6G93_RS01505 or WP_009378777.1 or WP_009378778.1 or WP_009379299.1

27. 3-cis-2-trans-enoyl-CoA isomerase (CTECOAI6), EC 5.3.3.8
   Tetradecenoyl-CoA (n-C14:1CoA) <=> Trans-Tetradec-2-enoyl-CoA  (cytosol)
   Genes: WP_009378718.1 or WP_009380097.1 or WP_009380189.1

28. 3-hydroxyacyl-CoA dehydrogenase (3-oxotetradecanoyl-CoA) (HACD6i), EC 1.1.1.35
   (S)-3-Hydroxytetradecanoyl-CoA + NAD+ => 3-Oxotetradecanoyl-CoA + H+ + NADH  (cytosol)
   Genes: WP_009378827.1

29. Acetyl-CoA C-acyltransferase (tetradecanoyl-CoA) (r) (ACACT7r), EC 2.3.1.9
   Acetyl-CoA + Tetradecanoyl-CoA (n-C14:0CoA) <=> 3-Oxohexadecanoyl-CoA + CoA  (cytosol)
   Genes: I6G93_RS04355

30. 3-hydroxyacyl-CoA dehydrogenase (3-oxohexadecanoyl-CoA) (HACD7), EC 1.1.1.35
   3-Oxohexadecanoyl-CoA + H+ + NADH <=> (S)-3-Hydroxyhexadecanoyl-CoA + NAD+  (cytosol)
   Genes: WP_009380186.1

31. 3-hydroxyacyl-CoA dehydratase (3-hydroxyhexadecanoyl-CoA) (ECOAH7), EC 4.2.1.74
   (S)-3-Hydroxyhexadecanoyl-CoA <=> H2O + Trans-Hexadec-2-enoyl-CoA  (cytosol)
   Genes: WP_009378718.1 or WP_009379294.1 or WP_009380097.1 or WP_009380189.1

32. Acyl-CoA dehydrogenase (hexadecanoyl-CoA) (ACOAD7f), EC 1.3.99.3
   FAD + Palmitoyl-CoA (n-C16:0CoA) <=> FADH2 + Trans-Hexadec-2-enoyl-CoA  (cytosol)
   Genes: I6G93_RS01505 or WP_009378777.1 or WP_009378778.1 or WP_009379299.1

33. 3-cis-2-trans-enoyl-CoA isomerase (CTECOAI7), EC 5.3.3.8
   Hexadecenoyl-CoA (n-C16:1CoA) <=> Trans-Hexadec-2-enoyl-CoA  (cytosol)
   Genes: WP_009378718.1 or WP_009380097.1 or WP_009380189.1

34. 3-hydroxyacyl-CoA dehydrogenase (3-oxohexadecanoyl-CoA) (HACD7i), EC 1.1.1.35
   (S)-3-Hydroxyhexadecanoyl-CoA + NAD+ => 3-Oxohexadecanoyl-CoA + H+ + NADH  (cytosol)
   Genes: WP_009378827.1

35. Acetyl-CoA carboxylase (ACCOAC), EC 6.4.1.2
   Acetyl-CoA + ATP + Bicarbonate => ADP + H+ + Malonyl-CoA + Phosphate  (cytosol)
   Genes: I6G93_RS01450 and I6G93_RS04785

36. Malonyl-CoA-ACP transacylase (MCOATA), EC 2.3.1.86
   Acyl carrier protein + Malonyl-CoA <=> CoA + Malonyl-[acyl-carrier protein]  (cytosol)
   Genes: WP_009375619.1

37. Beta-ketoacyl-ACP synthase (KAS14), EC 2.3.1.86
   Acetyl-ACP + H+ + Malonyl-[acyl-carrier protein] => Acyl carrier protein + Acetoacetyl-ACP + CO2  (cytosol)
   Genes: WP_009378705.1 or fabF or (WP_009378705.1 and fabF)

38. Acetyl-CoA ACP transacylase (ACOATA), EC 2.3.1.86
   Acyl carrier protein + Acetyl-CoA <=> Acetyl-ACP + CoA  (cytosol)
   Genes: WP_009378705.1 or fabF

39. Beta-ketoacyl-ACP synthase (2) (KAS15), EC 2.3.1.180
   Acetyl-CoA + H+ + Malonyl-[acyl-carrier protein] => Acetoacetyl-ACP + CO2 + CoA  (cytosol)
   Genes: WP_009378705.1 or fabF or (WP_009378705.1 and fabF)

40. 3-hydroxy-myristoyl-ACP synthesis (KAS16)
   Dodecanoyl-ACP (n-C12:0ACP) + 2 H+ + Malonyl-[acyl-carrier protein] + NADPH => (R)-3-Hydroxytetradecanoyl-[acyl-carrier protein] + Acyl carrier protein + CO2 + NADP+  (cytosol)
   Genes: (WP_009379990.1 and fabF) or (WP_009374537.1 and WP_009378705.1 and fabF) or (WP_009378705.1 and WP_009379990.1 and fabF)

41. Malonyl-ACP decarboxylase (MACPD), EC 4.1.1.87
   H+ + Malonyl-[acyl-carrier protein] => Acetyl-ACP + CO2  (cytosol)
   Genes: WP_009378705.1 or fabF

42. Acyl-CoA dehydrogenase (dodecanoyl-CoA) (ACOAD5f), EC 1.3.99.3
   Dodecanoyl-CoA (n-C12:0CoA) + FAD => Trans-Dodec-2-enoyl-CoA + FADH2  (cytosol)
   Genes: I6G93_RS01505 or WP_009378777.1 or WP_009378778.1 or WP_009379299.1

43. 3-hydroxyacyl-CoA dehydratase (3-hydroxydodecanoyl-CoA) (ECOAH5), EC 4.2.1.74
   (S)-3-Hydroxydodecanoyl-CoA <=> Trans-Dodec-2-enoyl-CoA + H2O  (cytosol)
   Genes: WP_009378718.1 or WP_009379294.1 or WP_009380097.1 or WP_009380189.1

44. Acyl-CoA dehydrogenase (octadecanoyl-CoA) (ACOAD8f)
   FAD + Stearoyl-CoA (n-C18:0CoA) <=> FADH2 + Trans-Octadec-2-enoyl-CoA  (cytosol)
   Genes: I6G93_RS01505 or WP_009378777.1 or WP_009378778.1 or WP_009379299.1

45. 3-cis-2-trans-enoyl-CoA isomerase (CTECOAI8), EC 5.3.3.8
   Octadecenoyl-CoA (n-C18:1CoA) <=> Trans-Octadec-2-enoyl-CoA  (cytosol)
   Genes: WP_009378718.1 or WP_009380097.1 or WP_009380189.1

46. 3-hydroxyacyl-CoA dehydratase (3-hydroxyoctadecanoyl-CoA) (ECOAH8), EC 4.2.1.134
   (S)-3-Hydroxyoctadecanoyl-CoA <=> H2O + Trans-Octadec-2-enoyl-CoA  (cytosol)
   Genes: WP_009378718.1 or WP_009380097.1 or WP_009380189.1

47. 3-hydroxyacyl-CoA dehydrogenase (3-oxooctadecanoyl-CoA), peroxisomal (HACD8), EC 1.1.1.35
   3-Oxooctadecanoyl-CoA + H+ + NADH <=> (S)-3-Hydroxyoctadecanoyl-CoA + NAD+  (cytosol)
   Genes: WP_009380186.1

48. Acetyl-CoA C-acyltransferase (decanoyl-CoA) (r) (ACACT5r), EC 2.3.1.9
   3-Oxododecanoyl-CoA + CoA => Acetyl-CoA + Decanoyl-CoA (n-C10:0CoA)  (cytosol)
   Genes: I6G93_RS04355

49. 3-hydroxyacyl-CoA dehydrogenase (3-oxododecanoyl-CoA) (HACD5), EC 1.1.1.35
   3-Oxododecanoyl-CoA + H+ + NADH <=> (S)-3-Hydroxydodecanoyl-CoA + NAD+  (cytosol)
   Genes: WP_009380186.1

50. 3-hydroxyacyl-CoA dehydrogenase (3-oxododecanoyl-CoA) (HACD5i), EC 1.1.1.35
   (S)-3-Hydroxydodecanoyl-CoA + NAD+ => 3-Oxododecanoyl-CoA + H+ + NADH  (cytosol)
   Genes: WP_009378827.1

Genes: WP_009375337.1, I6G93_RS04355, WP_009379989.1, WP_009380191.1, I6G93_RS01450, I6G93_RS04785, I6G93_RS01505, WP_009378777.1, WP_009378778.1, WP_009379299.1, WP_009378705.1, fabF, WP_009378718.1, WP_009380097.1, WP_009380189.1, WP_009379294.1, WP_009380186.1, WP_009378827.1, WP_009379990.1, WP_009374537.1, WP_009375619.1